AGORA2 Clostridium botulinum CDC66177: Nitrogen metabolism
Organism: Clostridium botulinum CDC66177
4 reactions and 8 genes.

1. Ferredoxin--nitrite reductase, irreversible
   6 Reduced ferredoxin + 4 H+ + 2 Nitrite -> 6 Oxidized ferredoxin + 4 H2O + 2 Ammonium  (cytosol)
   Genes: WP_017353989.1

2. NADH:hydroxylamine oxidoreductase
   H2O + NAD+ + Ammonium <-> 2 H+ + Hydroxylamine + NADH  (cytosol)
   Genes: B710_RS0111805 or B710_RS0109460 or WP_017353447.1 or WP_035789163.1 or WP_012425425.1 or B710_RS0114640

3. nitric oxide dioxygenase, EC 1.14.12.17
   NADH + 2 Nitric oxide + 2 O2 -> H+ + NAD+ + 2 Nitrate  (cytosol)
   Genes: 1221327.3.1805_87.peg

4. nitric oxide dioxygenase, EC 1.14.12.17
   NADPH + 2 Nitric oxide + 2 O2 -> H+ + NADP+ + 2 Nitrate  (cytosol)
   Genes: 1221327.3.1805_87.peg